One subsystem of BiGGr 562_45705, a genome-scale metabolic model of Escherichia coli (genome 562.45705): 4 reactions and 2 genes.
The model file names no subsystems; reactions are grouped by the subsystem or pathway that their identifiers have in BiGG, VMH, KEGG or MetaCyc, so a group may be only a fragment of its pathway.

1. ATP maintenance requirement, EC 3.6.1.15, 3.6.1.3, 3.6.1.5
   ATP(4-) + H2O -> ADP(3-) + hydron + phosphate  (cytosol)

2. ATP maintenance requirement
   ATP(4-) + H2O -> ADP(3-) + hydron + phosphate  (cytosol)
   Genes: OOMANIEK_02068 or OOMANIEK_01034

3. Biomass reaction
   0.000223 (6R)-10-formyltetrahydrofolate(2-) [cytosol] + 2.6e-05 di-mu-sulfido-diiron(2+) [cytosol] + 0.000223 3-(all-trans-octaprenyl)benzene-1,2-diol [cytosol] + 0.00026 tetra-mu3-sulfido-tetrairon(2+) [cytosol] + 0.000223 FAD [cytosol] + 0.013894 Two disacharide linked murein units, pentapeptide crosslinked tetrapeptide (A2pm->D-ala) (middle of chain) [periplasm] + 0.075214 Phosphatidylethanolamine (dihexadec-9enoyl, n-C16:1) [periplasm] + 0.513689 L-alanine [cytosol] + 0.000223 (S)-S-adenosyl-L-methionine [cytosol] + 0.295792 L-argininium(1+) [cytosol] + 0.241055 L-asparagine [cytosol] + 0.241055 L-aspartate(1-) [cytosol] + 75.5522 ATP(4-) [cytosol] + 2e-06 biotinate [cytosol] + 0.005205 calcium(2+) [cytosol] + 0.005205 chloride [cytosol] + 0.000576 coenzyme A(4-) [cytosol] + 2.5e-05 cobalt(2+) [cytosol] + 0.133508 CTP(4-) [cytosol] + 0.000709 copper(2+) [cytosol] + 0.09158 L-cysteine zwitterion [cytosol] + 0.026166 dATP(4-) [cytosol] + 0.027017 dCTP(4-) [cytosol] + 0.027017 dGTP(4-) [cytosol] + 0.026166 dTTP(4-) [cytosol] + 0.006715 iron(2+) [cytosol] + 0.007808 iron(3+) [cytosol] + 0.26316 L-glutamine [cytosol] + 0.26316 L-glutamate(1-) [cytosol] + 0.612638 glycine [cytosol] + 0.215096 GTP(4-) [cytosol] + 70.0288 H2O [cytosol] + 0.094738 L-histidine zwitterion [cytosol] + 0.290529 L-isoleucine zwitterion [cytosol] + 0.195193 potassium(1+) [cytosol] + 0.019456 (KDO)2-lipid IVA(6-) [extracellular space] + 0.450531 L-leucine zwitterion [cytosol] + 0.343161 L-lysinium(1+) [cytosol] + 0.153686 L-methionine [cytosol] + 0.008675 magnesium(2+) [cytosol] + 0.000223 (6R)-5,10-methylenetetrahydrofolate(2-) [cytosol] + 0.000691 manganese(2+) [cytosol] + 7e-06 molybdate [cytosol] + 0.001831 NAD(1-) [cytosol] + 0.000447 NADP(3-) [cytosol] + 0.013013 ammonium [cytosol] + 0.000323 nickel(2+) [cytosol] + 0.063814 1,2-dihexadecanoyl-sn-glycero-3-phosphoethanolamine zwitterion [periplasm] + 0.185265 L-phenylalanine zwitterion [cytosol] + 0.000223 ferroheme b(2-) [cytosol] + 0.221055 L-proline [cytosol] + 0.000223 pyridoxal 5'-phosphate(2-) [cytosol] + 0.000223 riboflavin [cytosol] + 0.215792 L-serine [cytosol] + 0.000223 siroheme(8-) [cytosol] + 0.004338 sulfate [cytosol] + 9.8e-05 succinyl-CoA(5-) [cytosol] + 0.000223 (6S)-5,6,7,8-tetrahydrofolate(2-) [cytosol] + 0.000223 thiamine(1+) diphosphate(3-) [cytosol] + 0.253687 L-threonine zwitterion [cytosol] + 0.056843 L-tryptophan zwitterion [cytosol] + 0.137896 L-tyrosine [cytosol] + 5.5e-05 ditrans,polycis-undecaprenyl diphosphate(3-) [cytosol] + 0.144104 UTP(4-) [cytosol] + 0.423162 L-valine zwitterion [cytosol] + 0.000341 zinc(2+) [cytosol] -> 75.3772 ADP(3-) [cytosol] + 75.3772 hydron [cytosol] + 75.3732 phosphate [cytosol] + 0.773903 diphosphate(3-) [cytosol]

4. Biomass reaction
   0.000223 (6R)-10-formyltetrahydrofolate(2-) [cytosol] + 0.000223 2-demethylmenaquinol-8 [cytosol] + 2.5e-05 di-mu-sulfido-diiron(2+) [cytosol] + 0.000248 tetra-mu3-sulfido-tetrairon(2+) [cytosol] + 0.000223 5-Methyltetrahydrofolate [cytosol] + 0.002944 Cardiolipin (tetrahexadecanoyl, n-C16:0) [periplasm] + 0.00229 Cardiolipin (tetrahexadec-9-enoyl, n-C16:1) [periplasm] + 0.00118 Cardiolipin (tetraoctadec-11-enoyl, n-C18:1) [periplasm] + 0.008151 Core oligosaccharide lipid A [extracellular space] + 0.000223 FAD [cytosol] + 0.154187 Glycogen [cytosol] + 3e-06 Lipoate (protein bound) [cytosol] + 7e-06 Molybdopterin cytosine dinucleotide [cytosol] + 7e-06 Molybdopterin guanine dinucleotide [cytosol] + 0.001345 Two linked disacharide tripeptide murein units (uncrosslinked, middle of chain) [periplasm] + 0.000605 Two disacharide linked murein units, tripeptide crosslinked tetrapeptide (A2pm->D-ala) (middle of chain) [periplasm] + 0.005381 Two linked disacharide tetrapeptide murein units (uncrosslinked, middle of chain) [periplasm] + 0.005448 Two disacharide linked murein units, tetrapeptide corsslinked tetrapeptide (A2pm->D-ala) (middle of chain) [periplasm] + 0.000673 Three disacharide linked murein units (tetrapeptide crosslinked tetrapeptide (A2pm->D-ala) & tetrapeptide corsslinked tetrapeptide (A2pm->D-ala)) (middle of chain) [periplasm] + 0.03435 Phosphatidylethanolamine (dihexadec-9enoyl, n-C16:1) [periplasm] + 0.017704 Phosphatidylethanolamine (dioctadec-11-enoyl, n-C18:1) [periplasm] + 0.010599 Phosphatidylglycerol (dihexadecanoyl, n-C16:0) [periplasm] + 0.008244 Phosphatidylglycerol (dihexadec-9-enoyl, n-C16:1) [periplasm] + 0.004249 Phosphatidylglycerol (dioctadec-11-enoyl, n-C18:1) [periplasm] + 0.000279 acetyl-CoA(4-) [cytosol] + 0.000223 cobamamide [cytosol] + 0.499149 L-alanine [cytosol] + 0.000223 (S)-S-adenosyl-L-methionine [cytosol] + 0.28742 L-argininium(1+) [cytosol] + 0.234232 L-asparagine [cytosol] + 0.234232 L-aspartate(1-) [cytosol] + 75.5522 ATP(4-) [cytosol] + 2e-06 biotinate [cytosol] + 0.004952 calcium(2+) [cytosol] + 0.000223 chorismate(2-) [cytosol] + 0.004952 chloride [cytosol] + 0.000168 coenzyme A(4-) [cytosol] + 2.4e-05 cobalt(2+) [cytosol] + 0.129799 CTP(4-) [cytosol] + 0.000674 copper(2+) [cytosol] + 0.088988 L-cysteine zwitterion [cytosol] + 0.024805 dATP(4-) [cytosol] + 0.025612 dCTP(4-) [cytosol] + 0.025612 dGTP(4-) [cytosol] + 0.024805 dTTP(4-) [cytosol] + 0.000223 enterobactin [cytosol] + 0.006388 iron(2+) [cytosol] + 0.007428 iron(3+) [cytosol] + 0.255712 L-glutamine [cytosol] + 0.255712 L-glutamate(1-) [cytosol] + 0.595297 glycine [cytosol] + 0.000223 glutathionate(1-) [cytosol] + 0.209121 GTP(4-) [cytosol] + 70.0288 H2O [cytosol] + 0.000223 ferroheme o(2-) [cytosol] + 0.092056 L-histidine zwitterion [cytosol] + 0.282306 L-isoleucine zwitterion [cytosol] + 0.18569 potassium(1+) [cytosol] + 0.437778 L-leucine zwitterion [cytosol] + 0.333448 L-lysinium(1+) [cytosol] + 3.1e-05 malonyl-CoA(5-) [cytosol] + 0.149336 L-methionine [cytosol] + 0.008253 magnesium(2+) [cytosol] + 0.000223 (6R)-5,10-methylenetetrahydrofolate(2-) [cytosol] + 0.000658 manganese(2+) [cytosol] + 7e-06 molybdate [cytosol] + 0.000223 menaquinol-8 [cytosol] + 0.001787 NAD(1-) [cytosol] + 4.5e-05 NADH(2-) [cytosol] + 0.000112 NADP(3-) [cytosol] + 0.000335 NADPH(4-) [cytosol] + 0.012379 ammonium [cytosol] + 0.000307 nickel(2+) [cytosol] + 0.044164 1,2-dihexadecanoyl-sn-glycero-3-phosphoethanolamine zwitterion [periplasm] + 0.180021 L-phenylalanine zwitterion [cytosol] + 0.000223 ferroheme b(2-) [cytosol] + 0.214798 L-proline [cytosol] + 0.03327 1,4-butanediammonium [cytosol] + 0.000223 pyridoxal 5'-phosphate(2-) [cytosol] + 0.000223 ubiquinol-8 [cytosol] + 0.000223 riboflavin [cytosol] + 0.209684 L-serine [cytosol] + 0.000223 siroheme(8-) [cytosol] + 0.004126 sulfate [cytosol] + 0.006744 spermidine(3+) [cytosol] + 9.8e-05 succinyl-CoA(5-) [cytosol] + 0.000223 (6S)-5,6,7,8-tetrahydrofolate(2-) [cytosol] + 0.000223 thiamine(1+) diphosphate(3-) [cytosol] + 0.246506 L-threonine zwitterion [cytosol] + 0.055234 L-tryptophan zwitterion [cytosol] + 0.133993 L-tyrosine [cytosol] + 5.5e-05 ditrans,polycis-undecaprenyl diphosphate(3-) [cytosol] + 0.140101 UTP(4-) [cytosol] + 0.411184 L-valine zwitterion [cytosol] + 0.000324 zinc(2+) [cytosol] -> 75.3772 ADP(3-) [cytosol] + 75.3772 hydron [cytosol] + 75.3732 phosphate [cytosol] + 0.749831 diphosphate(3-) [cytosol]

Genes: OOMANIEK_02068, OOMANIEK_01034

Subsystem: Biomass and maintenance functions